One subsystem of lista-GEM (LabFisUFV/lista-GEM), a genome-scale metabolic model of an organism or community that the file does not name: 3 reactions and 12 genes.
The model file names no subsystems; reactions are grouped by the subsystem or pathway that their identifiers have in BiGG, VMH, KEGG or MetaCyc, so a group may be only a fragment of its pathway.

reaction | equation | compartment | EC | gene rule | PMID
decane transport e--c | decane [extracellular] ⇌ decane [cytoplasm] | several | - | ODQ68892.1 or ODQ69377.1 or ODQ69483.1 or ODQ71421.1 or ODQ73363.1 or ODQ74983.1 or ODQ76136.1 or ODQ68892.1 or ODQ69081.1 or ODQ70013.1 or ODQ71421.1 or ODQ72299.1 or ODQ72830.1 or ODQ73363.1 or ODQ68892.1 or ODQ69081.1 or ODQ70013.1 or ODQ71421.1 or ODQ72086.1 or ODQ72299.1 or ODQ72830.1 or ODQ73363.1 or ODQ68892.1 or ODQ69081.1 or ODQ70013.1 or ODQ71421.1 or ODQ72086.1 or ODQ72299.1 or ODQ72830.1 or ODQ73363.1 | -
hexadecane transport e--c | hexadecane [extracellular] ⇌ hexadecane [cytoplasm] | several | - | ODQ68892.1 or ODQ69377.1 or ODQ69483.1 or ODQ71421.1 or ODQ73363.1 or ODQ74983.1 or ODQ76136.1 or ODQ68892.1 or ODQ69081.1 or ODQ70013.1 or ODQ71421.1 or ODQ72299.1 or ODQ72830.1 or ODQ73363.1 or ODQ68892.1 or ODQ69081.1 or ODQ70013.1 or ODQ71421.1 or ODQ72086.1 or ODQ72299.1 or ODQ72830.1 or ODQ73363.1 or ODQ68892.1 or ODQ69081.1 or ODQ70013.1 or ODQ71421.1 or ODQ72086.1 or ODQ72299.1 or ODQ72830.1 or ODQ73363.1 | -
dodecane transport e--c | dodecane [extracellular] ⇌ dodecane [cytoplasm] | several | - | ODQ68892.1 or ODQ69377.1 or ODQ69483.1 or ODQ71421.1 or ODQ73363.1 or ODQ74983.1 or ODQ76136.1 or ODQ68892.1 or ODQ69081.1 or ODQ70013.1 or ODQ71421.1 or ODQ72299.1 or ODQ72830.1 or ODQ73363.1 or ODQ68892.1 or ODQ69081.1 or ODQ70013.1 or ODQ71421.1 or ODQ72086.1 or ODQ72299.1 or ODQ72830.1 or ODQ73363.1 or ODQ68892.1 or ODQ69081.1 or ODQ70013.1 or ODQ71421.1 or ODQ72086.1 or ODQ72299.1 or ODQ72830.1 or ODQ73363.1 | -

Subsystem: Transport, extracellular